180_genome (pavan-kumar-s/community_modelling): palmitate biosynthesis I (type I fatty acid synthase)
Organism: an organism or community that the file does not name
40 reactions and 6 genes.

reaction | equation | compartment | EC | gene rule | PMID
rxn05322_c0: Butyryl-[acyl-carrier protein]:malonyl-CoA C-acyltransferase(decarboxylating, oxoacyl- and enoyl-reducing) | H+ + NADH + But-2-enoyl-[acyl-carrier protein] => NAD + Butyryl-ACP | cytosol | 1.3.1.9 | NODE_1_1959198_1960124 or NODE_1_787813_786908 | -
rxn05346_c0: butyryl-[acyl-carrier protein]:malonyl-[acyl-carrier-protein] C-acyltransferase (decarboxylating) | H+ + Butyryl-ACP + Malonyl-acyl-carrierprotein- => CO2 + 3-Oxohexanoyl-[acp] + ACP | cytosol | 2.3.1.179, 2.3.1.41 | NODE_1_1959198_1960124 or NODE_1_787813_786908 or NODE_1_789092_788139 | -
rxn05337_c0: (3R)-3-Hydroxyhexanoyl-[acyl-carrier-protein]:NADP+ oxidoreductase | NADP + D-3-Hydroxyhexanoyl-[acp] <=> H+ + NADPH + 3-Oxohexanoyl-[acp] | cytosol | 2.3.1.85, 2.3.1.86 | NODE_1_1959198_1960124 or NODE_1_787813_786908 | -
rxn05349_c0: acetyl-CoA:[acyl-carrier-protein] S-acetyltransferase | Acetyl-CoA + ACP <=> CoA + Acetyl-ACP | cytosol | 2.3.1.180 | NODE_1_789104_788136 or NODE_1_1959198_1960124 or NODE_1_787813_786908 | -
rxn05347_c0: Acyl-[acyl-carrier-protein]:malonyl-[acyl-carrier-protein] C-acyltransferase (decarboxylating) | H+ + Malonyl-acyl-carrierprotein- + Acetyl-ACP => CO2 + Acetoacetyl-ACP + ACP | cytosol | 2.3.1.179, 2.3.1.41 | NODE_1_1959198_1960124 or NODE_1_787813_786908 or NODE_1_789092_788139 | -
rxn05339_c0: (3R)-3-Hydroxybutanoyl-[acyl-carrier protein]:NADP+ oxidoreductase | NADP + (R)-3-Hydroxybutanoyl-[acyl-carrier protein] <=> H+ + NADPH + Acetoacetyl-ACP | cytosol | 2.3.1.85, 2.3.1.86 | NODE_1_1959198_1960124 or NODE_1_787813_786908 | -
rxn05465_c0: Malonyl-CoA:[acyl-carrier-protein] S-malonyltransferase | Malonyl-CoA + ACP => CoA + Malonyl-acyl-carrierprotein- | cytosol | 2.3.1.39 | NODE_1_1959198_1960124 or NODE_1_787813_786908 or NODE_1_786789_785872 | -
rxn05343_c0: Octanoyl-[acyl-carrier protein]:malonyl-[acyl-carrier-protein] C-acyltransferase (decarboxylating) | H+ + Octanoyl-ACP + Malonyl-acyl-carrierprotein- => CO2 + 3-oxodecanoyl-acp + ACP | cytosol | 2.3.1.179, 2.3.1.41 | NODE_1_1959198_1960124 or NODE_1_787813_786908 or NODE_1_789092_788139 | -
rxn05338_c0: (3R)-3-Hydroxydecanoyl-[acyl-carrier-protein]:NADP+ oxidoreductase | H+ + NADPH + 3-oxodecanoyl-acp => NADP + (R)-3-Hydroxydecanoyl-[acyl-carrier protein] | cytosol | 2.3.1.85, 2.3.1.86 | NODE_1_1959198_1960124 or NODE_1_787813_786908 | -
rxn05333_c0: (3R)-3-Hydroxybutanoyl-[acyl-carrier-protein] hydro-lyase | (R)-3-Hydroxydecanoyl-[acyl-carrier protein] <=> H2O + (2E)-Decenoyl-[acp] | cytosol | 2.3.1.85, 2.3.1.86 | NODE_1_1959198_1960124 or NODE_1_787813_786908 | -
rxn05327_c0: Decanoyl-[acyl-carrier protein]:malonyl-CoA C-acyltransferase(decarboxylating, oxoacyl- and enoyl-reducing) | H+ + NADH + (2E)-Decenoyl-[acp] => NAD + Decanoyl-ACP | cytosol | 1.3.1.9 | NODE_1_1959198_1960124 or NODE_1_787813_786908 | -
rxn05348_c0: Decanoyl-[acyl-carrier protein]:malonyl-[acyl-carrier-protein] C-acyltransferase (decarboxylating) | H+ + Decanoyl-ACP + Malonyl-acyl-carrierprotein- => CO2 + 3-oxododecanoyl-acp + ACP | cytosol | 2.3.1.179, 2.3.1.41 | NODE_1_1959198_1960124 or NODE_1_787813_786908 or NODE_1_789092_788139 | -
rxn05340_c0: (3R)-3-Hydroxydodecanoyl-[acyl-carrier-protein]:NADP+ oxidoreductase | NADP + D-3-Hydroxydodecanoyl-[acp] <=> H+ + NADPH + 3-oxododecanoyl-acp | cytosol | 2.3.1.85, 2.3.1.86 | NODE_1_1959198_1960124 or NODE_1_787813_786908 | -
rxn08433_c0: fatty-acyl-ACP hydrolase | H2O + Decanoyl-ACP => H+ + ACP + Decanoate | cytosol | 3.1.2.14 | - | -
rxn05356_c0: Decanoyl-[acyl-carrier protein]:malonyl-CoA C-acyltransferase(decarboxylating, oxoacyl- and enoyl-reducing and thioester-hydrolysing) | H+ + NADPH + (2E)-Decenoyl-[acp] => NADP + Decanoyl-ACP | cytosol | 2.3.1.86, 2.3.1.85 | NODE_1_1959198_1960124 or NODE_1_787813_786908 | -
rxn05344_c0: Tetradecanoyl-[acyl-carrier protein]:malonyl-[acyl-carrier-protein] C-acyltransferase (decarboxylating) | H+ + Myristoyl-ACP + Malonyl-acyl-carrierprotein- => CO2 + 3-oxohexadecanoyl-acp + ACP | cytosol | 2.3.1.179, 2.3.1.41 | NODE_1_1959198_1960124 or NODE_1_787813_786908 or NODE_1_789092_788139 | -
rxn05336_c0: (3R)-3-Hydroxypalmitoyl-[acyl-carrier-protein]:NADP+ oxidoreductase | NADP + R-3-hydroxypalmitoyl-acyl-carrierprotein- <=> H+ + NADPH + 3-oxohexadecanoyl-acp | cytosol | 2.3.1.85, 2.3.1.86 | NODE_1_1959198_1960124 or NODE_1_787813_786908 | -
rxn05345_c0: dodecanoyl-[acyl-carrier-protein]:malonyl-[acyl-carrier-protein] C-acyltransferase (decarboxylating) | H+ + Dodecanoyl-ACP + Malonyl-acyl-carrierprotein- => CO2 + 3-oxotetradecanoyl-acp + ACP | cytosol | 2.3.1.179, 2.3.1.41 | NODE_1_1959198_1960124 or NODE_1_787813_786908 or NODE_1_789092_788139 | -
rxn05342_c0: (3R)-3-Hydroxytetradecanoyl-[acyl-carrier-protein]:NADP+ oxidoreductase | NADP + HMA <=> H+ + NADPH + 3-oxotetradecanoyl-acp | cytosol | 2.3.1.85, 2.3.1.86 | NODE_1_1959198_1960124 or NODE_1_787813_786908 | -
rxn05350_c0: hexanoyl-[acyl-carrier protein]:malonyl-[acyl-carrier-protein] C-acyltransferase (decarboxylating) | H+ + Hexanoyl-ACP + Malonyl-acyl-carrierprotein- => CO2 + 3-oxooctanoyl-acp + ACP | cytosol | 2.3.1.179, 2.3.1.41 | NODE_1_1959198_1960124 or NODE_1_787813_786908 or NODE_1_789092_788139 | -
rxn05341_c0: (3R)-3-Hydroxyoctanoyl-[acyl-carrier-protein]:NADP+ oxidoreductase | NADP + (R)-3-Hydroxyoctanoyl-[acyl-carrier protein] <=> H+ + NADPH + 3-oxooctanoyl-acp | cytosol | 2.3.1.85, 2.3.1.86 | NODE_1_1959198_1960124 or NODE_1_787813_786908 | -
rxn05324_c0: Dodecanoyl-[acyl-carrier protein]:malonyl-CoA C-acyltransferase(decarboxylating, oxoacyl- and enoyl-reducing) | H+ + NADH + (2E)-Dodecenoyl-[acp] => NAD + Dodecanoyl-ACP | cytosol | 1.3.1.9 | NODE_1_1959198_1960124 or NODE_1_787813_786908 | -
rxn06556_c0: Dodecanoyl-[acyl-carrier-protein] hydrolase | H2O + Dodecanoyl-ACP => H+ + ACP + ddca | cytosol | 3.1.2.21 | NODE_1_920114_917949 | -
rxn05330_c0: (3R)-3-Hydroxybutanoyl-[acyl-carrier-protein] hydro-lyase | D-3-Hydroxyhexanoyl-[acp] <=> H2O + (2E)-Hexenoyl-[acp] | cytosol | 2.3.1.85, 2.3.1.86 | NODE_1_1959198_1960124 or NODE_1_787813_786908 | -
rxn05326_c0: Hexanoyl-[acyl-carrier protein]:malonyl-CoA C-acyltransferase(decarboxylating, oxoacyl- and enoyl-reducing) | H+ + NADH + (2E)-Hexenoyl-[acp] => NAD + Hexanoyl-ACP | cytosol | 1.3.1.9 | NODE_1_1959198_1960124 or NODE_1_787813_786908 | -
rxn05357_c0: Hexanoyl-[acyl-carrier protein]:oxoacyl- and enoyl-reducing and thioester-hydrolysing) | H+ + NADPH + (2E)-Hexenoyl-[acp] => NADP + Hexanoyl-ACP | cytosol | 2.3.1.86, 2.3.1.85 | NODE_1_1959198_1960124 or NODE_1_787813_786908 | -
rxn05332_c0: (3R)-3-Hydroxypalmitoyl-[acyl-carrier-protein] hydro-lyase | R-3-hydroxypalmitoyl-acyl-carrierprotein- <=> H2O + (2E)-Hexadecenoyl-[acp] | cytosol | 2.3.1.85, 2.3.1.86 | NODE_1_1959198_1960124 or NODE_1_787813_786908 | -
rxn05328_c0: Hexadecanoyl-[acyl-carrier protein]:malonyl-CoA C-acyltransferase(decarboxylating, oxoacyl- and enoyl-reducing) | H+ + NADH + (2E)-Hexadecenoyl-[acp] => NAD + hexadecanoyl-acp | cytosol | 1.3.1.9 | NODE_1_1959198_1960124 or NODE_1_787813_786908 | -
rxn05354_c0: Hexadecanoyl-[acyl-carrier protein:malonyl-CoA C-acyltransferase(decarboxylating, oxoacyl- and enoyl-reducing and thioester-hydrolysing) | H+ + NADPH + (2E)-Hexadecenoyl-[acp] => NADP + hexadecanoyl-acp | cytosol | 2.3.1.86, 2.3.1.85 | NODE_1_1959198_1960124 or NODE_1_787813_786908 | -
rxn05334_c0: (3R)-3-Hydroxybutanoyl-[acyl-carrier-protein] hydro-lyase | (R)-3-Hydroxyoctanoyl-[acyl-carrier protein] => H2O + (2E)-Octenoyl-[acp] | cytosol | 2.3.1.85, 2.3.1.86 | NODE_1_1959198_1960124 or NODE_1_787813_786908 | -
rxn05325_c0: Octanoyl-[acyl-carrier protein]:malonyl-CoA C-acyltransferase(decarboxylating, oxoacyl- and enoyl-reducing) | H+ + NADH + (2E)-Octenoyl-[acp] => NAD + Octanoyl-ACP | cytosol | 1.3.1.9 | NODE_1_1959198_1960124 or NODE_1_787813_786908 | -
rxn08438_c0: fatty-acyl-ACP hydrolase | H2O + Octanoyl-ACP => H+ + ACP + octanoate | cytosol | 3.1.2.14 | - | -
rxn05352_c0: Octanoyl-[acyl-carrier protein]:malonyl-CoA C-acyltransferase(decarboxylating, oxoacyl- and enoyl-reducing and thioester-hydrolysing) | H+ + NADPH + (2E)-Octenoyl-[acp] => NADP + Octanoyl-ACP | cytosol | 2.3.1.86, 2.3.1.85 | NODE_1_1959198_1960124 or NODE_1_787813_786908 | -
rxn05335_c0: (3R)-3-Hydroxypalmitoyl-[acyl-carrier-protein] hydro-lyase | HMA <=> H2O + (2E)-Tetradecenoyl-[acp] | cytosol | 2.3.1.85, 2.3.1.86 | NODE_1_1959198_1960124 or NODE_1_787813_786908 | -
rxn05323_c0: Tetradecanoyl-[acyl-carrier protein]:malonyl-CoA C-acyltransferase(decarboxylating, oxoacyl- and enoyl-reducing) | H+ + NADH + (2E)-Tetradecenoyl-[acp] => NAD + Myristoyl-ACP | cytosol | 1.3.1.9 | NODE_1_1959198_1960124 or NODE_1_787813_786908 | -
rxn08434_c0: fatty-acyl-ACP hydrolase | H2O + Myristoyl-ACP => H+ + ACP + Myristic acid | cytosol | 3.1.2.14 | - | -
rxn05351_c0: Tetradecanoyl-[acyl-carrier protein]:malonyl-CoA C-acyltransferase(decarboxylating, oxoacyl- and enoyl-reducing and thioester-hydrolysing) | H+ + NADPH + (2E)-Tetradecenoyl-[acp] => NADP + Myristoyl-ACP | cytosol | 2.3.1.86, 2.3.1.85 | NODE_1_1959198_1960124 or NODE_1_787813_786908 | -
rxn05355_c0: Dodecanoyl-[acyl-carrier protein]: malonyl-CoA C-acyltransferase(decarboxylating, oxoacyl- and enoyl-reducing and thioester-hydrolysing) | H+ + NADPH + (2E)-Dodecenoyl-[acp] => NADP + Dodecanoyl-ACP | cytosol | 2.3.1.86, 2.3.1.85 | NODE_1_1959198_1960124 or NODE_1_787813_786908 | -
rxn09456_c0: fatty-acyl-ACP hydrolase | H2O + Octadecanoyl-ACP => H+ + ACP + ocdca | cytosol | 3.1.2.14 | - | -
rxn34724_c0: RXN-9548 | H2O + Stearoyl-[acyl-carrier protein] => H+ + ACP + ocdca | cytosol | 3.1.2.14 | - | -

Genes: NODE_1_1959198_1960124, NODE_1_787813_786908, NODE_1_789092_788139, NODE_1_789104_788136, NODE_1_786789_785872, NODE_1_920114_917949